One subsystem of Path2Models BMID000000140238, a genome-scale metabolic model of Edwardsiella ictaluri (strain 93-146): 16 reactions and 25 genes.
The model assigns no subsystems; reactions are grouped by the KEGG pathway of their KEGG reaction, so a group may be only a fragment of its pathway. Arrows are two-way because the pipeline did not curate directions.

reaction | equation | compartment | EC | gene rule | PMID
ATP:L-aspartate 4-phosphotransferase | ATP + L-aspartate(1-) <=> 4-phosphonato-L-aspartic acid(2-) + ADP | intracellular | 2.7.2.4 | NT01EI_0208 or NT01EI_0659 or NT01EI_3806 or MetaCyc_GCMY_654_MONOMER or MetaCyc_GCMY_3780_MONOMER | -
L-Aspartate-4-semialdehyde:NADP+ oxidoreductase (phosphorylating) | H(+) + 4-phosphonato-L-aspartic acid(2-) + NADPH <=> L-aspartate 4-semialdehyde + NADP(+) + phosphate | intracellular | 1.2.1.11 | NT01EI_3720 or MetaCyc_GCMY_3695_MONOMER | -
L-Homoserine:NAD+ oxidoreductase | H(+) + NADH(2-) + L-aspartate 4-semialdehyde <=> L-homoserine zwitterion + NAD(+) | intracellular | 1.1.1.3 | NT01EI_0659 or NT01EI_3806 | -
L-homoserine:NADP+ oxidoreductase | H(+) + L-aspartate 4-semialdehyde + NADPH <=> L-homoserine zwitterion + NADP(+) | intracellular | 1.1.1.3 | NT01EI_0659 or NT01EI_3806 or MetaCyc_GCMY_654_MONOMER or MetaCyc_GCMY_3780_MONOMER | -
2,3,4,5-Tetrahydrodipicolinate:NADP+ oxidoreductase | H(+) + NADPH + (S)-2,3-dihydrodipicolinate <=> (S)-2,3,4,5-tetrahydrodipicolinate(2-) + NADP(+) | intracellular | 1.3.1.26 | NT01EI_0687 | -
2,3,4,5-Tetrahydrodipicolinate:NAD+ oxidoreductase | H(+) + NADH(2-) + (S)-2,3-dihydrodipicolinate <=> (S)-2,3,4,5-tetrahydrodipicolinate(2-) + NAD(+) | intracellular | 1.3.1.26 | NT01EI_0687 | -
Succinyl-CoA:2,3,4,5-tetrahydropyridine-2,6-dicarboxylate N-succinyltransferase | H2O + (S)-2,3,4,5-tetrahydrodipicolinate(2-) + succinyl-CoA(5-) <=> CoA + L-2-succinylamino-6-oxoheptanedioate(3-) | intracellular | 2.3.1.117 | NT01EI_0833 | -
N-Succinyl-L-2,6-diaminoheptanedioate:2-oxoglutarate amino-transferase | L-2-succinylamino-6-oxoheptanedioate(3-) + L-glutamate <=> N-(3-carboxylatopropionyl)-LL-2,6-diaminopimelate(2-) + 2-oxoglutarate | intracellular | 2.6.1.17 | NT01EI_3611 or MetaCyc_GCMY_3586_MONOMER | -
N-Succinyl-LL-2,6-diaminoheptanedioate amidohydrolase | succinate(2-) + (2S,6S)-2,6-diaminopimelic acid dizwitterion <=> N-(3-carboxylatopropionyl)-LL-2,6-diaminopimelate(2-) + H2O | intracellular | 3.5.1.18 | NT01EI_1207 or MetaCyc_GCMY_1192_MONOMER | -
R04336 | H(+) + H2O + (S)-2,3,4,5-tetrahydrodipicolinate(2-) <=> (S)-2-amino-6-oxopimelate | intracellular | 3.5.99.- | - | -
L-aspartate-4-semialdehyde hydro-lyase [adding pyruvate and cyclizing; (2S,4S)-4-hydroxy-2,3,4,5-tetrahydrodipicolinate-forming] | pyruvate + L-aspartate 4-semialdehyde <=> H(+) + H2O + (4S)-4-hydroxy-2,3,4,5-tetrahydro-(2S)-dipicolinate | intracellular | 4.3.3.-, 4.3.3.7 | NT01EI_1200 or NT01EI_2141 or MetaCyc_GCMY_1185_MONOMER | -
UDP-N-acetylmuramoyl-L-alanyl-D-glutamyl-meso-2,6-diaminoheptanedioate:D-alanyl-D-alanine ligase(ADP-forming) | H(+) + UDP-N-acetylmuramoyl-L-alanyl-D-glutamyl-6-carboxy-L-lysyl-D-alanyl-D-alanine + ADP + phosphate <=> UDP-N-acetylmuramoyl-L-alanyl-D-gamma-glutamyl-meso-2,6-diaminoheptanedioate(4-) + ATP + D-alanyl-D-alanine | intracellular | 6.3.2.10, 6.3.2.15 | NT01EI_0732 or MetaCyc_GCMY_726_MONOMER | -
UDP-N-acetylmuramoyl-L-alanyl-D-glutamate:(L)-meso-2,6-diaminoheptanedioate gamma-ligase (ADP-forming) | H(+) + UDP-N-acetylmuramoyl-L-alanyl-D-gamma-glutamyl-meso-2,6-diaminoheptanedioate(4-) + ADP + phosphate <=> ATP + meso-2,6-diaminopimelic acid dizwitterion + UDP-N-acetylmuramoyl-L-alanyl-D-glutamate(4-) | intracellular | 6.3.2.13 | NT01EI_0731 or MetaCyc_GCMY_725_MONOMER | -
LL-2,6-Diaminoheptanedioate 2-epimerase | (2S,6S)-2,6-diaminopimelic acid dizwitterion <=> meso-2,6-diaminopimelic acid dizwitterion | intracellular | 5.1.1.7 | NT01EI_0114 or MetaCyc_GCMY_111_MONOMER | -
meso-2,6-diaminoheptanedioate carboxy-lyase (L-lysine-forming) | H(+) + meso-2,6-diaminopimelic acid dizwitterion <=> CO(2) + L-lysinium(1+) | intracellular | 4.1.1.20 | NT01EI_3289 or MetaCyc_GCMY_3261_MONOMER | -
Homoisocitrate hydro-lyase | H2O + but-1-ene-1,2,4-tricarboxylate <=> (1R,2S)-homoisocitrate | intracellular | 4.2.1.114, 4.2.1.36 | MetaCyc_GCMY_2149_MONOMER | -

Genes: NT01EI_0208, NT01EI_0659, NT01EI_3806, MetaCyc_GCMY_654_MONOMER, MetaCyc_GCMY_3780_MONOMER, NT01EI_3720, MetaCyc_GCMY_3695_MONOMER, NT01EI_0732, MetaCyc_GCMY_726_MONOMER, NT01EI_1200, NT01EI_2141, MetaCyc_GCMY_1185_MONOMER, NT01EI_0687, NT01EI_0833, NT01EI_3611, MetaCyc_GCMY_3586_MONOMER, NT01EI_1207, MetaCyc_GCMY_1192_MONOMER, NT01EI_0114, MetaCyc_GCMY_111_MONOMER, NT01EI_3289, MetaCyc_GCMY_3261_MONOMER, NT01EI_0731, MetaCyc_GCMY_725_MONOMER, MetaCyc_GCMY_2149_MONOMER

Subsystem: Lysine biosynthesis